Thiamine metabolism in Yarrowia lipolytica
Subsystem of Genome-scale model of Yarrowia lipolytica W29 (yhong075-sketch/iyali26_gem), a genome-scale metabolic model of Yarrowia lipolytica. It holds 9 reactions and 10 genes.

1. thiamin phosphatase (R751), EC 3.1.3.-, 3.1.3.2
   H2O + TMP => phosphate + thiamine  (extracellular)
   Genes: YALI1_C09285g [YALI1C09285g] or (YALI1_A12688g [YALI1A12688g] and COBRAProtein92 [YALI1E32054g] and YALI1_E38701g [YALI1E38701g] and COBRAProtein94 [YALI1E41893g] and YALI1_F30289g [YALI1F30289g] and YALI1_F33143g [YALI1F33143g])
   Rhea 47948, 47949; KEGG R02135; MetaNetX MNXR104823

2. hydroxyethylthiazole kinase (R408), EC 2.7.1.50
   ATP + 5-(2-hydroxyethyl)-4-methylthiazole => H+_p+1 + ADP + 4-methyl-5-(2-phosphonooxyethyl)thiazole  (cytoplasm)
   Genes: YALI1_C22186g [YALI1C22186g]
   Rhea 24212, 24213; KEGG R04448; MetaNetX MNXR100611

3. thiamine-phosphate diphosphorylase (R754), EC 2.5.1.3
   H+_p+1 + 4-methyl-5-(2-phosphonooxyethyl)thiazole + 4-amino-2-methyl-5-diphosphomethylpyrimidine => diphosphate + TMP  (cytoplasm)
   Genes: YALI1_C22186g [YALI1C22186g]
   Rhea 47848, 47849; KEGG R10712; MetaNetX MNXR114031

4. thiamin phosphatase (R1337), EC 3.1.3.-, 3.1.3.1, 3.1.3.2, 3.1.3.100
   H2O + TMP => phosphate + thiamine  (cytoplasm)
   Rhea 47948, 47949; KEGG R02135; MetaNetX MNXR104823

5. thiamine diphosphokinase (R752), EC 2.7.6.2
   ATP + thiamine => H+_p+1 + AMP + TDP  (cytoplasm)
   Genes: YALI1_E25443g [YALI1E25443g]
   Rhea 11576, 11577; KEGG R00619; MetaNetX MNXR104886

6. thiamine-diphosphate kinase (R753), EC 2.7.6.2
   ATP + TDP => ADP + TTP  (cytoplasm)
   Genes: YALI1_E25443g [YALI1E25443g]
   Rhea 11240, 11241; KEGG R00616; MetaNetX MNXR104888

7. thiaminase (R1338), EC 3.5.99.2
   H2O + thiamine => H+_p+1 + 5-(2-hydroxyethyl)-4-methylthiazole + 4-amino-5-hydroxymethyl-2-methylpyrimidine  (cytoplasm)
   Rhea 17509, 17510; KEGG R02133; MetaNetX MNXR104901

8. hydroxymethylpyrimidine kinase (ATP) (R413), EC 2.7.1.49
   ATP + 4-amino-5-hydroxymethyl-2-methylpyrimidine => ADP + 4-amino-2-methyl-5-phosphomethylpyrimidine  (cytoplasm)
   Genes: YALI1_E05103g [YALI1E05103g]
   Rhea 23096, 23097; KEGG R03471; MetaNetX MNXR188235

9. phosphomethylpyrimidine kinase (R645), EC 2.7.4.7
   ATP + 4-amino-2-methyl-5-phosphomethylpyrimidine => ADP + 4-amino-2-methyl-5-diphosphomethylpyrimidine  (cytoplasm)
   Genes: YALI1_E05103g [YALI1E05103g]
   Rhea 19893, 19894; KEGG R04509; MetaNetX MNXR103045

Genes: YALI1_C22186g, YALI1_E05103g, YALI1_C09285g, YALI1_A12688g, COBRAProtein92, YALI1_E38701g, COBRAProtein94, YALI1_F30289g, YALI1_F33143g, YALI1_E25443g